Shikimate pathway in Arabidopsis thaliana
Subsystem of Arnold2014_fum2_Cntl_Loopless_100140 (HAHerrmann/FluxSamplingCol0Fum2), a genome-scale metabolic model of Arabidopsis thaliana. It holds 7 reactions and 10 genes.

- Phosphoenolpyruvate + Erythrose 4-phosphate + H2O, water -> Orthophosphate + 3-Deoxy-D-arabino-heptulosonate-7-phosphate in the chloroplast. DAHP synthase (EC 2.5.1.54), encoded by AT1G22410 or DHS1 or DHS2.
- 3-Deoxy-D-arabino-heptulosonate-7-phosphate -> Orthophosphate + 3-Dehydroquinate in the chloroplast. DHQ synthase (EC 4.2.3.4), encoded by AT5G66120.
- 3-Dehydroquinate -> H2O, water + 3-Dehydroshikimate in the chloroplast. DHQ dehydratase (EC 4.2.1.10), encoded by MEE32.
- H+, proton + 3-Dehydroshikimate + Nicotinamide adenine dinucleotide phosphate - reduced -> Nicotinamide adenine dinucleotide phosphate + Shikimate in the chloroplast. SA dehydrogenase (EC 1.1.1.25), encoded by MEE32.
- Shikimate + Adenosine triphosphate -> Shikimate 3-phosphate + H+, proton + Adenosine diphosphate in the chloroplast. SA kinase (EC 2.7.1.71), encoded by SK1 or SK2. Closed in the default model.
- Shikimate 3-phosphate + Phosphoenolpyruvate -> 5-Enolpyruvyl-shikimate-3-phosphate + Orthophosphate in the chloroplast. EPSP synthase (EC 2.5.1.19), encoded by AT2G45300 or AT1G48860. Closed in the default model.
- 5-Enolpyruvyl-shikimate-3-phosphate -> Orthophosphate + Chorismate in the chloroplast. CHR synthase (EC 4.2.3.5), encoded by EMB1144. Closed in the default model.